Inositol phosphate metabolism in Escherichia coli 4 0522
Subsystem of AGORA2 Escherichia coli 4 0522, a genome-scale metabolic model of Escherichia coli 4 0522, version 2.01. It holds 9 reactions and 9 genes.

reaction | equation | compartment | EC | gene rule | PMID
1-Phosphatidyl-1D-Myo-Inositol-3, 4-Bisphosphate 4-Phosphohydrolase | H2O + 1-phosphatidyl-1D-myo-inositol 3,4-bisphosphate(5-) => 1-phosphatidyl-1D-myo-inositol 3-phosphate(3-) + phosphate | cytosol | 3.1.3.66 | EC40522_RS20795 | -
Inositol-1, 4, 5-Trisphosphate 3-Kinase | ATP + 1D-myo-inositol 1,4,5-trisphosphate(6-) => ADP + H+ + 1D-myo-inositol 1,3,4,5-tetrakisphosphate(8-) | cytosol | - | WP_000570540.1 or EC40522_RS16460 | -
Myo-Inositol 1-Phosphatase | H2O + 1D-myo-inositol 1-phosphate(2-) => myo-inositol + phosphate | cytosol | 3.1.3.25 | EC40522_RS26935 | -
Inositol-3, 4-Bisphosphate 4-Phosphatase | H2O + 1D-myo-Inositol 3,4-bisphosphate => 1D-myo-inositol 3-phosphate(2-) + phosphate | cytosol | 3.1.3.66 | EC40522_RS20795 | -
Myo-Inositol 3-Phosphatase | H2O + 1D-myo-inositol 3-phosphate(2-) => myo-inositol + phosphate | cytosol | 3.1.3.25 | EC40522_RS26935 | -
Myo-Inositol 4-Phosphatase | H2O + 1D-myo-inositol 4-phosphate(2-) => myo-inositol + phosphate | cytosol | 3.1.3.25 | EC40522_RS26935 | -
myo-Inositol-hexakisphosphate 6-phosphohydrolase | H2O + myo-inositol hexakisphosphate(12-) <=> myo-inositol 1,3,4,5,6-pentakisphosphate(10-) + phosphate | cytosol | - | WP_001132955.1 or EC40522_RS21560 | -
Phosphatidylinositol-3,4,5-trisphosphate 3-phosphohydrolase | H2O + 1-phosphatidyl-1D-myo-inositol 3,4,5-trisphosphate(7-) <=> phosphatidylinositol 4,5-bisphosphate + phosphate | cytosol | - | WP_000949111.1 | -
ATP:1-phosphatidyl-1D-myo-inositol-4-phosphate 5-phosphotransferase | ATP + 1-phosphatidyl-1D-myo-inositol 4-phosphate(3-) <=> ADP + H+ + phosphatidylinositol 4,5-bisphosphate | cytosol | - | WP_000818618.1 or WP_000193393.1 | -